# Cardiolipin Biosynthesis CL(18:0/16:1(9Z)/20:3(11Z,14Z,17Z)/18:4(6Z,9Z,12Z,15Z)) (PW291612)

Organism: Mus musculus
Category: Metabolic
Propagated by homology from PW213975

## Summary
Cardiolipin (CL) is an important component of the inner mitochondrial membrane where it constitutes about 20% of the total lipid composition. It is essential for the optimal function of numerous enzymes that are involved in mitochondrial energy metabolism (Wikipedia). Cardiolipin biosynthesis occurs mainly in the mitochondria, but there also exists an alternative synthesis route for CDP-diacylglycerol that takes place in the endoplasmic reticulum. This second route may supplement this pathway. All membrane-localized enzymes are coloured dark green in the image. First, dihydroxyacetone phosphate (or glycerone phosphate) from glycolysis is used by the cytosolic enzyme glycerol-3-phosphate dehydrogenase [NAD(+)] to synthesize sn-glycerol 3-phosphate. Second, the mitochondrial outer membrane enzyme glycerol-3-phosphate acyltransferase esterifies an acyl-group to the sn-1 position of sn-glycerol 3-phosphate to form 1-acyl-sn-glycerol 3-phosphate (lysophosphatidic acid or LPA). Third, the enzyme 1-acyl-sn-glycerol-3-phosphate acyltransferase converts LPA into phosphatidic acid (PA or 1,2-diacyl-sn-glycerol 3-phosphate) by esterifying an acyl-group to the sn-2 position of the glycerol backbone. PA is then transferred to the inner mitochondrial membrane to continue cardiolipin synthesis. Fourth, magnesium-dependent phosphatidate cytidylyltransferase catalyzes the conversion of PA into CDP-diacylglycerol. Fifth, CDP-diacylglycerol--glycerol-3-phosphate 3-phosphatidyltransferase synthesizes phosphatidylglycerophosphate (PGP). Sixth, phosphatidylglycerophosphatase and protein-tyrosine phosphatase dephosphorylates PGP to form phosphatidylglycerol (PG). Last, cardiolipin synthase catalyzes the synthesis of cardiolipin by transferring a phosphatidyl group from a second CDP-diacylglycerol to PG. It requires a divalent metal cation cofactor.

## Proteins
Glycerol-3-phosphate dehydrogenase [NAD(+)], cytoplasmic (Gpd1, P13707); Glycerol-3-phosphate dehydrogenase [NAD(+)], cytoplasmic (Gpd1, Q5DTS5); 1-Acyl-sn-glycerol-3-phosphate acyltransferase epsilon (Agpat5, Q9D1E8); 1-acyl-sn-glycerol-3-phosphate acyltransferase epsilon (Agpat5, Q8CGN6); Phosphatidate cytidylyltransferase 2 (Cds2, Q99L43); Phosphatidate cytidylyltransferase 2 (Cds2, Q6NSU1); CDP-diacylglycerol--glycerol-3-phosphate 3-phosphatidyltransferase, mitochondrial (Pgs1, Q8BHF7); CDP-diacylglycerol--glycerol-3-phosphate 3-phosphatidyltransferase, mitochondrial (Pgs1, Q8R4R7); Phosphatidylglycerophosphatase and protein-tyrosine phosphatase 1 (Ptpmt1, Q66GT5); Phosphatidylglycerophosphatase and protein-tyrosine phosphatase 1 (Ptpmt1, Q9D622); Glycerol-3-phosphate acyltransferase; Cardiolipin synthase

## Genes in the diagram
Gpam, Crls1

## Metabolites
CDP-DG(18:0/16:1(9Z)); Coenzyme A; Cytidine monophosphate; Cytidine triphosphate; Dihydroxyacetone phosphate; Glycerol 3-phosphate; Heptadecanoyl-CoA; Hydrogen Ion; LysoPA(18:0/0:0); NAD; NADH; PA(18:0/16:1(9Z)); Palmitoleyl-CoA; PG(16:0/16:0); PGP(18:0/16:1(9Z)); Phosphate; Pyrophosphate; Water

## Reactions among these elements
1. Dihydroxyacetone phosphate + NADH => Glycerol 3-phosphate + NAD; catalyst: Glycerol-3-phosphate dehydrogenase [NAD(+)], cytoplasmic (Gpd1)
2. LysoPA(18:0/0:0) + Palmitoleyl-CoA => PA(18:0/16:1(9Z)) + Coenzyme A; catalyst: 1-Acyl-sn-glycerol-3-phosphate acyltransferase epsilon (Agpat5)
3. Cytidine triphosphate + PA(18:0/16:1(9Z)) => Pyrophosphate + CDP-DG(18:0/16:1(9Z)); catalyst: Phosphatidate cytidylyltransferase 2 (Cds2)
4. CDP-DG(18:0/16:1(9Z)) + Glycerol 3-phosphate => PGP(18:0/16:1(9Z)) + Cytidine monophosphate; catalyst: CDP-diacylglycerol--glycerol-3-phosphate 3-phosphatidyltransferase, mitochondrial (Pgs1)